Path2Models BMID000000140372: Amino sugar and nucleotide sugar metabolism
Organism: Cryptococcus neoformans var. neoformans serotype D (strain JEC21 / ATCC MYA-565)
31 reactions and 38 genes.
The model assigns no subsystems; reactions are grouped by the KEGG pathway of their KEGG reaction, so a group may be only a fragment of its pathway. Arrows are two-way because the pipeline did not curate directions.

1. UDP-glucose:NAD+ 6-oxidoreductase, EC 1.1.1.22
   H2O + UDP-D-glucose(2-) + 2 NAD(+) <-> 3 H(+) + 2 NADH(2-) + UDP-alpha-D-glucuronate(3-)  (intracellular)
   Genes: CNL06460
   KEGG R00286

2. NADH:ferricytochrome-b5 oxidoreductase, EC 1.6.2.2
   2 ferrocytochrome b5 + NAD(+) <-> NADH(2-) + 2 ferricytochrome b5  (intracellular)
   Genes: CNB02540 or CNH01240 or CNM00240
   KEGG R00100

3. UDP-D-glucuronate carboxy-lyase (UDP-D-xylose-forming), EC 4.1.1.35
   H(+) + UDP-alpha-D-glucuronate(3-) <-> CO(2) + UDP-alpha-D-xylose  (intracellular)
   Genes: CNG02560
   KEGG R01384

4. UDP-glucose 4-epimerase, EC 5.1.3.2
   UDP-D-glucose(2-) <-> UDP-alpha-D-galactose  (intracellular)
   Genes: CNA06760 or CNM00600
   KEGG R00291

5. UDP-glucose:alpha-D-galactose-1-phosphate uridylyltransferase, EC 2.7.7.12
   alpha-D-galactose 1-phosphate(2-) + UDP-D-glucose(2-) <-> alpha-D-glucose 1-phosphate(2-) + UDP-alpha-D-galactose  (intracellular)
   Genes: CNB03650 or CNM00620
   KEGG R00955

6. alpha-D-Glucose 1-phosphate 1,6-phosphomutase, EC 5.4.2.10, 5.4.2.2, 5.4.2.5, 5.4.2.6, 5.4.2.8
   alpha-D-glucose 6-phosphate(2-) <-> alpha-D-glucose 1-phosphate(2-)  (intracellular)
   Genes: CNN00430
   KEGG R00959

7. UTP:alpha-D-glucose-1-phosphate uridylyltransferase, EC 2.7.7.9
   H(+) + diphosphate(3-) + UDP-D-glucose(2-) <-> H(+) + UTP (3-) + alpha-D-glucose 1-phosphate(2-)  (intracellular)
   Genes: CNC03700
   KEGG R00289

8. UTP:N-acetyl-alpha-D-glucosamine-1-phosphate uridylyltransferase, EC 2.7.7.23
   H(+) + diphosphate(3-) + UDP-N-acetyl-alpha-D-glucosamine(2-) <-> H(+) + UTP (3-) + N-acetyl-alpha-D-glucosamine 1-phosphate(2-)  (intracellular)
   Genes: CNF01520
   KEGG R00416

9. N-Acetyl-D-glucosamine 1-phosphate 1,6-phosphomutase, EC 5.4.2.3
   N-acetyl-D-glucosamine 6-phosphate <-> N-acetyl-alpha-D-glucosamine 1-phosphate(2-)  (intracellular)
   Genes: CNE01130
   KEGG R08193

10. UTP:alpha-D-galactose-1-phosphate uridylyltransferase, EC 2.7.7.10
   H(+) + diphosphate(3-) + UDP-alpha-D-galactose <-> H(+) + UTP (3-) + alpha-D-galactose 1-phosphate(2-)  (intracellular)
   Genes: CNB03650 or CNM00620
   KEGG R00502

11. ATP:D-galactose 1-phosphotransferase, EC 2.7.1.6
   H(+) + alpha-D-galactose 1-phosphate(2-) + ADP <-> ATP + D-galactopyranose  (intracellular)
   Genes: CNB04330 or CNM00610
   KEGG R01092

12. N-Acetyl-D-glucosamine-6-phosphate amidohydrolase, EC 3.5.1.25
   H2O + N-acetyl-D-glucosamine 6-phosphate <-> acetate + 2-ammonio-2-deoxy-D-glucopyranose 6-phosphate(1-)  (intracellular)
   Genes: CNM01890 or CNF03220
   KEGG R02059

13. L-glutamine:D-fructose-6-phosphate isomerase (deaminating), EC 2.6.1.16
   L-glutamine zwitterion + beta-D-fructofuranose 6-phosphate(2-) <-> 2-ammonio-2-deoxy-D-glucopyranose 6-phosphate(1-) + L-glutamate  (intracellular)
   Genes: CND02900 or CNM01050
   KEGG R00768

14. D-glucosamine-6-phosphate aminohydrolase (ketol isomerizing), EC 3.5.99.6
   H2O + 2-ammonio-2-deoxy-D-glucopyranose 6-phosphate(1-) <-> NH4(+) + beta-D-fructofuranose 6-phosphate(2-)  (intracellular)
   Genes: CNM01050 or CND02900
   KEGG R00765

15. alpha-D-Glucose 6-phosphate ketol-isomerase, EC 5.3.1.9
   beta-D-fructofuranose 6-phosphate(2-) <-> alpha-D-glucose 6-phosphate(2-)  (intracellular)
   Genes: CNB04050
   KEGG R02740

16. ATP:alpha-D-glucose 6-phosphotransferase, EC 2.7.1.1, 2.7.1.2
   H(+) + alpha-D-glucose 6-phosphate(2-) + ADP <-> ATP + alpha-D-glucose  (intracellular)
   Genes: CNB02660 or CNH01400
   KEGG R01786

17. Polyphosphate:D-glucose 6-phosphotransferase, EC 2.7.1.63
   an oligophosphate + alpha-D-glucose <-> an oligophosphate + alpha-D-glucose 6-phosphate(2-)  (intracellular)
   Genes: CNB02660 or CNH01400
   KEGG R02189

18. ATP:D-fructose 6-phosphotransferase, EC 2.7.1.1, 2.7.1.4
   H(+) + ADP + beta-D-fructofuranose 6-phosphate(2-) <-> beta-D-fructofuranose + ATP  (intracellular)
   Genes: CNB02660 or CNH01400
   KEGG R00760, R00867

19. D-mannose-6-phosphate aldose-ketose-isomerase, EC 5.3.1.8
   beta-D-fructofuranose 6-phosphate(2-) <-> D-mannopyranose 6-phosphate(2-)  (intracellular)
   Genes: CNI02370 or CNJ01750
   KEGG R00772, R01819

20. ATP:D-mannose 6-phosphotransferase, EC 2.7.1.1, 2.7.1.7
   H(+) + D-mannopyranose 6-phosphate(2-) + ADP <-> D-mannopyranose + ATP  (intracellular)
   Genes: CNB02660 or CNH01400
   KEGG R01326

21. Protein-N(pai)-phosphohistidine:sugar N(pai)-phosphotransferase, EC 2.7.1.69
   2 H(+) + D-mannopyranose 6-phosphate(2-) + Protein histidine <-> D-mannopyranose + Protein N(pi)-phospho-L-histidine  (intracellular)
   Genes: CNB02660 or CNH01400
   KEGG R02630

22. D-mannose 6-phosphate 1,6-phosphomutase, EC 5.4.2.8
   alpha-D-mannose 1-phosphate(2-) <-> D-mannopyranose 6-phosphate(2-)  (intracellular)
   Genes: CNH00170
   KEGG R01818

23. acetyl-CoA:D-glucosamine-6-phosphate N-acetyltransferase, EC 2.3.1.4
   H(+) + CoA + N-acetyl-D-glucosamine 6-phosphate <-> acetyl-CoA(4-) + 2-ammonio-2-deoxy-D-glucopyranose 6-phosphate(1-)  (intracellular)
   Genes: CNF03220 or CNM01890
   KEGG R02058

24. ATP:D-glucosamine 6-phosphotransferase, EC 2.7.1.1, 2.7.1.59, 2.7.1.8
   H(+) + 2-ammonio-2-deoxy-D-glucopyranose 6-phosphate(1-) + ADP <-> ATP + 2-ammonio-2-deoxy-D-glucopyranose  (intracellular)
   Genes: CNB02660 or CNH01400
   KEGG R01961

25. chitobiose N-acetylglucosaminohydrolase, EC 3.2.1.52
   N,N'-diacetylchitobiose + H2O <-> 2 N-acetyl-D-glucosamine  (intracellular)
   Genes: CNF03620
   KEGG R00022, R06141

26. D-Mannitol:NAD+ 2-oxidoreductase, EC 3.2.1.14
   H2O + chitin <-> N-acetyl-D-glucosamine + chitin  (intracellular)
   Genes: CNG01720
   KEGG R01206, R06081

27. [1,4-(N-Acetyl-beta-D-glucosaminyl)]n glycanohydrolase, EC 3.2.1.14
   H2O + chitin <-> N-acetyl-D-glucosaminide + chitin  (intracellular)
   Genes: CNG01720
   KEGG R02334, R06082

28. UDP-N-acetyl-D-glucosamine:chitin 4-beta-N-acetylglucosaminyl-transferase, EC 2.4.1.16
   UDP + chitin <-> UDP-N-acetyl-alpha-D-glucosamine(2-) + chitin  (intracellular)
   Genes: CNA05300 or CNC00050 or CNE03240 or CNF01610 or CNG02520 or CNG04660 or CNH02270 or CNN02110
   KEGG R02335, R06028

29. GTP:alpha-D-mannose-1-phosphate guanylyltransferase, EC 2.7.7.13
   H(+) + GTP + alpha-D-mannose 1-phosphate(2-) <-> diphosphate(3-) + GDP-alpha-D-mannose  (intracellular)
   Genes: CNC03020 or CNG02580
   KEGG R00885

30. GDP:D-mannose-1-phosphate guanylyltransferase, EC 2.7.7.22
   H(+) + GDP-alpha-D-mannose + phosphate <-> H(+) + GDP(2-) + alpha-D-mannose 1-phosphate(2-)  (intracellular)
   Genes: CNC03020 or CNG02580
   KEGG R00883

31. alpha-L-arabinan arabinofuranohydrolase, EC 3.2.1.55
   H2O + Arabinan <-> L-arabinopyranose + Arabinan  (intracellular)
   Genes: CNH00030
   KEGG R01762

Genes: CNB04050, CNN00430, CNB02660, CNH01400, CNC03700, CNL06460, CNI02370, CNJ01750, CNH00170, CNC03020, CNG02580, CNA06760, CNM00600, CNB03650, CNM00620, CNB04330, CNM00610, CND02900, CNM01050, CNG02560, CNE01130, CNF01520, CNM01890, CNF03220, CNB02540, CNH01240, CNM00240, CNF03620, CNG01720, CNH00030, CNA05300, CNC00050, CNE03240, CNF01610, CNG02520, CNG04660, CNH02270, CNN02110